LPS in an organism or community that the file does not name
Subsystem of P. fluorescens SBW25 genome-scale model (Fxe/biomodels), a genome-scale metabolic model of an organism or community that the file does not name. It holds 27 reactions.

1. acyl-[acyl-carrier-protein]--UDP-N-acetylglucosamine O-acyltransferase (ENZRXN3EM_829), EC 2.3.1.129
   (R)-3-Hydroxytetradecanoyl-[acyl-carrier protein] + UDP-N-acetyl-D-glucosamine => ACP + UDP-3-O-(3-hydroxymyristoyl)-N-acetylglucosamine  (cytoplasm)

2. LpxD; UDP-3-O-[3-hydroxymyristoyl] glucosamine N-acyltransferase (ENZRXN3EM_80), EC 2.3.1.-
   (R)-3-Hydroxytetradecanoyl-[acyl-carrier protein] + UDP-3-O-(3-hydroxymyristoyl)glucosamine <=> ACP + UDP-2,3-bis(3-hydroxymyristoyl)glucosamine  (cytoplasm)

3. lipid A biosynthesis lauroyl acyltransferase__lipid A biosynthesis lauroyl acyltransferase (ENZRXN3EM_1022__ENZRXN3EM_1369), EC 2.3.1.-
   Dodecanoyl-ACP (n-C12:0ACP) + KDO2-lipid IVA <=> ACP + KDO2-(lauroyl)-lipid IVA  (cytoplasm)

4. palmitoleoyl acyltransferase__palmitoleoyl acyltransferase (ENZRXN3EM_3456__ENZRXN3EM_3458), EC 2.3.1.-
   cis-hexadec-9-enoyl-[acyl-carrier protein] (n-C16:1) + KDO2-lipid IVA <=> ACP + KDO2-(palmitoleoyl)-lipid IVA  (cytoplasm)

5. myristoyl-acyl carrier protein (ACP)-dependent acyltransferase (ENZRXN3EM_1852), EC 2.3.1.-
   KDO2-(lauroyl)-lipid IVA + myristoylACP <=> ACP + KDO2-lipid A  (cytoplasm)

6. myristoyl-acyl carrier protein (ACP)-dependent acyltransferase__myristoyl-acyl carrier protein (ACP)-dependent acyltransferase (ENZRXN3EM_3452__ENZRXN3EM_3454), EC 2.3.1.-
   KDO2-(palmitoleoyl)-lipid IVA + myristoylACP <=> ACP + KDO2-lipid A, cold adapted  (cytoplasm)

7. WaaC / RfaC; lipopolysaccharide heptosyltransferase-1 (ENZRXN3EM_33), EC 2.4.-.-
   ADP-L-glycero-D-manno-heptose + KDO2-lipid A <=> ADP + heptosyl-KDO2-lipid A  (cytoplasm)

8. ADP-heptose--LPS heptosyltransferase II (ENZRXN3EM_1046)
   ADP-L-glycero-D-manno-heptose + heptosyl-KDO2-lipid A <=> ADP + heptosyl2-KDO2-lipid A  (cytoplasm)

9. lipopolysaccharide glucosyltransferase I (ENZRXN3EM_1581), EC 2.4.1.58
   heptosyl2-KDO2-lipid A + UDP-D-glucose <=> glucosyl-heptosyl2-KDO2-lipid A + UDP  (cytoplasm)

10. lipopolysaccharide core biosynthesis protein (ENZRXN3EM_1579), EC 2.7.1.-
   ATP + glucosyl-heptosyl2-KDO2-lipid A <=> ADP + glucosyl-heptosyl2-KDO2-lipid A-phosphate  (cytoplasm)

11. lipid-A-disaccharide synthase (ENZRXN3EM_828), EC 2.4.1.182
   2,3-bis(3-hydroxymyristoyl)-beta-D-glucosaminyl 1-phosphate + UDP-2,3-bis(3-hydroxymyristoyl)glucosamine => lipid A disaccharide + UDP  (cytoplasm)

12. tetraacyldisaccharide 4'-kinase (ENZRXN3EM_567), EC 2.7.1.130
   ATP + lipid A disaccharide => ADP + lipid IVA  (cytoplasm)

13. 3-deoxy-d-manno-octulosonic-acid transferase (ENZRXN3EM_1047), EC 2.-.-.-
   CMP-3-deoxy-D-manno-octulosonate + lipid IVA <=> (KDO)-lipid IVA + CMP  (cytoplasm)

14. KDO transferase (ENZRXN3EM_1844), EC 2.-.-.-
   (KDO)-lipid IVA + CMP-3-deoxy-D-manno-octulosonate <=> CMP + KDO2-lipid IVA  (cytoplasm)

15. UDP-2,3-diacylglucosamine hydrolase (ENZRXN3EM_3924)
   H2O + UDP-2,3-bis(3-hydroxymyristoyl)glucosamine <=> 2,3-bis(3-hydroxymyristoyl)-beta-D-glucosaminyl 1-phosphate + UMP  (cytoplasm)

16. LpxC; UDP-3-O-[3-hydroxymyristoyl] N-acetylglucosamine deacetylase (ENZRXN3EM_52)
   H2O + UDP-3-O-(3-hydroxymyristoyl)-N-acetylglucosamine <=> acetate + UDP-3-O-(3-hydroxymyristoyl)glucosamine  (cytoplasm)

17. 2-dehydro-3-deoxyphosphooctonate aldolase (ENZRXN3EM_822), EC 2.5.1.55
   D-arabinose 5-phosphate + H2O + phosphoenolpyruvate => 3-deoxy-D-manno-octulosonate 8-P + phosphate  (cytoplasm)

18. 3-deoxy-D-manno-octulosonate 8-phosphate phosphatase (ENZRXN3EM_887), EC 3.1.3.45
   3-deoxy-D-manno-octulosonate 8-P + H2O => 3-deoxy-D-manno-octulosonate + phosphate  (cytoplasm)

19. 3-deoxy-manno-octulosonate cytidylyltransferase (ENZRXN3EM_568), EC 2.7.7.38
   3-deoxy-D-manno-octulosonate + CTP => CMP-3-deoxy-D-manno-octulosonate + diphosphate  (cytoplasm)

20. arabinose 5-phosphate isomerase (ENZRXN3EM_886), EC 5.3.1.13
   D-arabinose 5-phosphate <=> D-ribulose-5-phosphate  (cytoplasm)

21. D-sedoheptulose 7-phosphate isomerase (ENZRXN3EM_1715)
   D-sedoheptulose-7-phosphate <=> D-alpha,beta-D-heptose-7-phosphate  (cytoplasm)

22. bifunctional protein HldE - core lipopolysaccharide biosynthesis (ENZRXN3EM_28)
   ATP + D-alpha,beta-D-heptose-7-phosphate <=> ADP + D-beta-D-heptose-1,7-bisphosphate  (cytoplasm)

23. D,D-heptose 1,7-bisphosphate phosphatase (ENZRXN3EM_1020)
   D-beta-D-heptose-1,7-bisphosphate => D-beta-D-heptose-1-phosphate + phosphate  (cytoplasm)

24. bifunctional protein HldE - core lipopolysaccharide biosynthesis (ENZRXN3EM_29)
   ATP + D-beta-D-heptose-1-phosphate => ADP-D-glycero-D-manno-heptose + diphosphate  (cytoplasm)

25. ADP-L-glycero-D-mannoheptose-6-epimerase (ENZRXN3EM_825), EC 5.1.3.20
   ADP-D-glycero-D-manno-heptose => ADP-L-glycero-D-manno-heptose  (cytoplasm)

26. putative dTDP-4-dehydrorhamnose reductase (ENZRXN3EM_1037), EC 1.1.1.133
   dTDP-alpha-L-rhamnose + NADP+ <=> dTDP-4-dehydro-6-deoxy-L-mannose + H+ + NADPH  (cytoplasm)

27. UDP-N-acetylglucosamine2-epimerase (ENZRXN3EM_1113), EC 5.1.3.14
   UDP-N-acetyl-D-glucosamine <=> UDP-N-acetyl-D-mannosamine  (cytoplasm)